. (ModelSEED/MicrobiomeNotebooks): Porphyrin and chlorophyll metabolism
Organism: Agathobacter rectalis ATCC 33656
32 reactions and 21 genes.
The model file names no subsystems; reactions are grouped by the subsystem or pathway that their identifiers have in BiGG, VMH, KEGG or MetaCyc, so a group may be only a fragment of its pathway.

- S-Adenosyl-L-methionine + Precorrin 2 <=> S-Adenosyl-homocysteine + H+ + Precorrin 3A in the cytosol. S-Adenosyl-L-methionine:precorrin-4 C20-methyltransferase (EC 2.1.1.130), encoded by PDNKFB_06580.
- S-Adenosyl-L-methionine + Cobalt-precorrin 4 <=> S-Adenosyl-homocysteine + H+ + Cobalt-precorrin 5 in the cytosol. cobalt-precorrin-4 methyltransferase (EC 2.1.1.133), encoded by PDNKFB_02975.
- S-Adenosyl-L-methionine + Precorrin 4 <=> S-Adenosyl-homocysteine + H+ + Precorrin 5 in the cytosol. S-adenosyl-L-methionine:precorrin-4 C11 methyltransferase (EC 2.1.1.133), encoded by PDNKFB_02975.
- S-Adenosyl-L-methionine + Cobalt-precorrin 5B <=> S-Adenosyl-homocysteine + H+ + Cobalt-precorrin 6 in the cytosol. S-adenosyl-L-methionine:cobalt-precorrin-5B (C1)-methyltransferase (EC 2.1.1.195), encoded by PDNKFB_02970.
- S-Adenosyl-L-methionine + Cobalt-precorrin 3 <=> S-Adenosyl-homocysteine + Cobalt-precorrin 4 in the cytosol. precorrin-3B C17-methyltransferase (EC 2.1.1.131), encoded by PDNKFB_02985.
- S-Adenosyl-L-methionine + Cobalt-precorrin 6B <=> S-Adenosyl-homocysteine + H+ + Cobalt-precorrin 7 in the cytosol. rxn07588 (EC 2.1.1.-, 2.1.1.132), encoded by PDNKFB_02990.
- S-Adenosyl-L-methionine + Cobalt-precorrin 7 <=> S-Adenosyl-homocysteine + H+ + Cobalt-precorrin 8 in the cytosol. S-adenosyl-L-methionine:cobalt-precorrin-7 C5-methyltransferase (EC 2.1.1.289), encoded by PDNKFB_02990.
- S-Adenosyl-L-methionine + Cobalt-precorrin 2 <=> S-Adenosyl-homocysteine + H+ + Cobalt-factor III in the cytosol. S-adenosyl-L-methionine:cobalt-factor-II C20-methyltransferase (EC 2.1.1.151), encoded by PDNKFB_06580.
- 2 H+ + Cobalt-precorrin 8 <=> Cobyrinate in the cytosol. precorrin-8X methylmutase (EC 5.4.1.2, 5.4.99.60), encoded by PDNKFB_02965.
- 2 H2O + 2 ATP + 2 L-Glutamine + Cobyrinate => 2 ADP + 2 Phosphate + 2 L-Glutamate + 2 H+ + Cob(II)yrinate diamide in the cytosol. cobyrinate:L-glutamine amido-ligase (ADP-forming) (EC 6.3.5.11), encoded by PDNKFB_02995.
- S-Adenosyl-L-methionine + Cobalt-precorrin 7 => CO2 + S-Adenosyl-homocysteine + Cobalt-precorrin 8 in the cytosol. S-adenosyl-L-methionine:precorrin-7 C15-methyltransferase (C-12-decarboxylating) (EC 2.1.1.196), encoded by PDNKFB_02990.
- NADPH + H+ + Cobalt-precorrin 6 <=> NADP + Cobalt-precorrin 6B in the cytosol. precorrin-6A reductase (EC 1.3.1.54), encoded by PDNKFB_02990.
- H2O + Cobalt-precorrin 5 <=> Acetaldehyde + Cobalt-precorrin 5B in the cytosol. cobalt-precorrin 5A acylhydrolase (EC 3.7.1.12), encoded by PDNKFB_02980 or PDNKFB_02980.
- H2O + 4 Porphobilinogen => 4 NH3 + Hydroxymethylbilane in the cytosol. porphobilinogen:(4-[2-carboxyethyl]-3-[carboxymethyl]pyrrol-2-yl)methyltransferase (hydrolysing) (EC 2.5.1.61, 4.3.1.8), encoded by PDNKFB_07690.
- Hydroxymethylbilane <=> H2O + UroporphyrinogenIII in the cytosol. Hydroxymethylbilane hydro-lyase(cyclizing) (EC 4.2.1.75), encoded by PDNKFB_07685.
- ATP + H+ + Cob(I)yrinate diamide => Triphosphate + Adenosyl cobyrinate diamide in the cytosol. ATP:cob(I)yrinic acid-a,c-diamide Cobeta-adenosyltransferase (EC 2.5.1.17), encoded by PDNKFB_00650.
- ATP + Cbl <=> Calomide + Triphosphate in the cytosol. ATP:cob(I)alamin Co-beta-adenosyltransferase (EC 2.5.1.17), encoded by PDNKFB_00650.
- alpha-Ribazole + Adenosylcobinamide-GDP <=> H+ + GMP + Calomide in the cytosol. Adenosylcobalamin 5'-phosphate synthase (EC 2.7.8.26), encoded by PDNKFB_02940.
- 4 H2O + 4 ATP + 4 L-Glutamine + Adenosyl cobyrinate diamide => 4 ADP + 4 Phosphate + 4 L-Glutamate + 4 H+ + Adenosylcobyric acid in the cytosol. adenosylcobyric acid synthase (glutamine-hydrolysing) (EC 6.3.5.10), encoded by PDNKFB_02925.
- ATP + (R)-1-Aminopropan-2-yl phosphate + Adenosylcobyric acid => ADP + Phosphate + H+ + Adenosyl cobinamide phosphate in the cytosol. adenosylcobyric acid:(R)-1-aminopropan-2-yl phosphate ligase (EC 6.3.1.10), encoded by PDNKFB_02955.
- GTP + Adenosyl cobinamide phosphate => PPi + H+ + Adenosylcobinamide-GDP in the cytosol. Adenosyl cobinamide phosphate guanyltransferase (EC 2.7.7.62), encoded by PDNKFB_02935.
- ATP + 1-Aminopropan-2-ol + Adenosylcobyric acid => ADP + Phosphate + H+ + Adenosyl cobinamide in the cytosol. adenosylcobyric acid:(R)-1-aminopropan-2-ol ligase (ADP-forming) (EC 6.3.1.10), encoded by PDNKFB_02955.
- ATP + Adenosyl cobinamide => ADP + H+ + Adenosyl cobinamide phosphate in the cytosol. Adenosyl cobinamide kinase (EC 2.7.1.156), encoded by PDNKFB_02935.
- GTP + Adenosyl cobinamide => GDP + H+ + Adenosyl cobinamide phosphate in the cytosol. rxn04413 (EC 2.7.1.156), encoded by PDNKFB_02935.
- NAD + Precorrin 2 <=> NADH + 2 H+ + Sirohydrochlorin in the cytosol. S-Adenosyl-L-methionine:uroporphyrin-III C-methyltransferase (EC 1.3.1.76), encoded by PDNKFB_07695.
- Co2+ + Sirohydrochlorin <=> 2 H+ + Cobalt-precorrin 2 in the cytosol. sirohydrochlorin cobalt-lyase (EC 4.99.1.3), encoded by PDNKFB_02900 or PDNKFB_02905.
- 2 H+ + Siroheme <=> Sirohydrochlorin + Fe2+ in the cytosol. S-Adenosyl-L-methionine:uroporphyrin-III C-methyltransferase (EC 4.99.1.4), encoded by PDNKFB_07695.
- H+ + L-Threonine phosphate => CO2 + (R)-1-Aminopropan-2-yl phosphate in the cytosol. L-threonine-O-3-phosphate carboxy-lyase (EC 4.1.1.81), encoded by PDNKFB_02960.
- ATP + H+ + Cobinamide => Triphosphate + Adenosyl cobinamide in the cytosol. ATP:cobinamide Cobeta-adenosyltransferase (EC 2.5.1.17), encoded by PDNKFB_00650.
- Nicotinate ribonucleotide + Dimethylbenzimidazole <=> H+ + Niacin + alpha-Ribazole 5'-phosphate in the cytosol. Nicotinate-nucleotide:dimethylbenzimidazole phospho-D-ribosyltransferase (EC 2.4.2.21), encoded by PDNKFB_02930.
- H2O + alpha-Ribazole 5'-phosphate => Phosphate + alpha-Ribazole in the cytosol. alpha-ribazole 5-phosphate phosphatase (EC 3.1.3.73), encoded by PDNKFB_02950.
- NADP + Precorrin 6B <=> NADPH + H+ + Precorrin 6A in the cytosol. precorrin-6Y:NADP+ oxidoreductase (EC 1.3.1.54), encoded by PDNKFB_02990.

Genes: PDNKFB_02975, PDNKFB_02955, PDNKFB_06580, PDNKFB_07690, PDNKFB_07685, PDNKFB_00650, PDNKFB_07695, PDNKFB_02960, PDNKFB_02935, PDNKFB_02925, PDNKFB_02965, PDNKFB_02980, PDNKFB_02900, PDNKFB_02905, PDNKFB_02970, PDNKFB_02950, PDNKFB_02940, PDNKFB_02995, PDNKFB_02930, PDNKFB_02985, PDNKFB_02990